Pentose phosphate pathway in an organism or community that the file does not name
Subsystem of ModelinRefCondition_2dhp (SystemsBioinformatics/cbmpy), a genome-scale metabolic model of an organism or community that the file does not name. It holds 12 reactions.
The model file names no subsystems; reactions are grouped by the subsystem or pathway that their identifiers have in BiGG, VMH, KEGG or MetaCyc, so a group may be only a fragment of its pathway.

1. beta-D-Glucose-6-phosphate_NADP+ 1-oxoreductase (G6PBDH), EC 1.1.1.363, 1.1.1.49
   D-Glucose 6-phosphate + Nicotinamide adenine dinucleotide phosphate -> H+ + Nicotinamide adenine dinucleotide phosphate - reduced + 6-phospho-D-glucono-1,5-lactone  (cytosol)

2. 6-phosphogluconolactonase (PGL), EC 3.1.1.31
   H2O + 6-phospho-D-glucono-1,5-lactone -> H+ + 6-Phospho-D-gluconate  (cytosol)

3. phosphogluconate dehydrogenase (GND), EC 1.1.1.351, 1.1.1.44
   Nicotinamide adenine dinucleotide phosphate + 6-Phospho-D-gluconate -> CO2 + Nicotinamide adenine dinucleotide phosphate - reduced + D-Ribulose 5-phosphate  (cytosol)

4. ribose-5-phosphate isomerase (RPI), EC 5.3.1.6
   alpha-D-Ribose 5-phosphate <-> D-Ribulose 5-phosphate  (cytosol)

5. ribulose 5-phosphate 3-epimerase (RPE), EC 5.1.3.1
   D-Ribulose 5-phosphate <-> D-Xylulose 5-phosphate  (cytosol)

6. transketolase (TKT1), EC 2.2.1.1
   alpha-D-Ribose 5-phosphate + D-Xylulose 5-phosphate <-> Glyceraldehyde 3-phosphate + Sedoheptulose 7-phosphate  (cytosol)

7. transaldolase (TALA), EC 2.2.1.2
   Glyceraldehyde 3-phosphate + Sedoheptulose 7-phosphate <-> D-Erythrose 4-phosphate + D-Fructose 6-phosphate  (cytosol)

8. Sedoheptulose 1,7-bisphosphate D-glyceraldehyde-3-phosphate-lyase (FBA3), EC 4.1.2, 4.1.2.13
   Sedoheptulose 1,7-bisphosphate <-> D-Erythrose 4-phosphate + Dihydroxyacetone phosphate  (cytosol)

9. transketolase(2) (TKT2), EC 2.2.1.1
   D-Erythrose 4-phosphate + D-Xylulose 5-phosphate <-> Glyceraldehyde 3-phosphate + D-Fructose 6-phosphate  (cytosol)

10. phosphofructokinase (s7p) (PFK_3), EC 2.7.1, 2.7.1.11
   ATP + Sedoheptulose 7-phosphate -> ADP + H+ + Sedoheptulose 1,7-bisphosphate  (cytosol)

11. sedoheptulose-bisphosphatase (SBP), EC 3.1.3.11, 3.1.3.37
   H2O + Sedoheptulose 1,7-bisphosphate -> Phosphate + Sedoheptulose 7-phosphate  (cytosol)

12. glucose 6-phosphate dehydrogenase (G6PDH2)
   D-Glucose 6-phosphate + Nicotinamide adenine dinucleotide phosphate -> H+ + Nicotinamide adenine dinucleotide phosphate - reduced + 6-phospho-D-glucono-1,5-lactone  (cytosol)